Fructose and mannose metabolism in an organism or community that the file does not name
Subsystem of Gvaginalis_draftGEM_v4 (V-Varga/Vaginomics__GEMs_MCMM), a genome-scale metabolic model of an organism or community that the file does not name. It holds 9 reactions and 12 genes.

- ATP + D_Fructose <-> ADP + beta D Fructose 6 phosphate in the system. ATP D fructose 6 phosphotransferase (EC 2.7.1.1, 2.7.1.4), encoded by Gvaginalis_WP_009993771.1 or HMPREF9231_0350. Included by getKEGGModelForOrganism (without HMMs)
- beta D Fructose 1 6 bisphosphate <-> Glycerone_phosphate + D Glyceraldehyde 3 phosphate in the system. beta D fructose 1 6 bisphosphate D glyceraldehyde 3 phosphate lyase glycerone phosphate forming (EC 4.1.2.13), encoded by Gvaginalis_WP_004114146.1 or HMPREF9231_1338. Included by getKEGGModelForOrganism (without HMMs)
- D Glyceraldehyde 3 phosphate <-> Glycerone_phosphate in the system. D glyceraldehyde 3 phosphate aldose ketose isomerase (EC 5.3.1.1), encoded by Gvaginalis_WP_004111753.1 or HMPREF9231_0795. Included by getKEGGModelForOrganism (without HMMs)
- D Fructose 1 phosphate <-> Glycerone_phosphate + D_Glyceraldehyde in the system. D fructose 1 phosphate D glyceraldehyde 3 phosphate lyase (EC 4.1.2.13), encoded by Gvaginalis_WP_004114146.1 or HMPREF9231_1338. Included by getKEGGModelForOrganism (without HMMs)
- L_Fuconate <-> H2O + 2 Dehydro 3 deoxy L fuconate in the system. L fuconate hydro lyase (EC 4.2.1.68), encoded by Gvaginalis_WP_013399559.1 or HMPREF9231_0870. Included by getKEGGModelForOrganism (without HMMs)
- L_Fucose <-> beta L Fucopyranose in the system. R13144, no gene assigned. Included by getKEGGModelForOrganism (without HMMs). Spontaneous reaction
- NADP + beta L Fucopyranose <-> NADPH + H + L Fucono 1 5 lactone in the system. beta L fucopyranose NADP 1 oxidoreductase (EC 1.1.1.435), encoded by Gvaginalis_WP_004111884.1 or HMPREF9231_0871. Included by getKEGGModelForOrganism (without HMMs)
- NAD + 2 Dehydro 3 deoxy L rhamnonate <-> NADH + H + 2 4 Diketo 3 deoxy L fuconate in the system. 2 dehydro 3 deoxy L rhamnonate NAD 4 oxidoreductase (EC 1.1.1.401), encoded by Gvaginalis_WP_004113203.1. Included by getKEGGModelForOrganism (using HMMs)
- H2O + 2 4 Diketo 3 deoxy L fuconate <-> Pyruvate + S Lactate in the system. L-2,4-diketo-3-deoxyrhamnoate hydrolase (EC 3.7.1.26), encoded by Gvaginalis_WP_009993595.1. Included by getKEGGModelForOrganism (using HMMs)